Pathway: Chloroalkane and chloroalkene degradation - Bacillus sp. OxB-1
KEGG pathway baco00625
Organism: Bacillus sp. OxB-1 (Prokaryotes > Bacteria > Bacilli > Bacillus)
Genes are placed on KEGG's reference pathway by orthology. The organism may not use every step.
Class: Metabolism > Xenobiotics biodegradation and metabolism

Reactions
* Chloroacetaldehyde => Chloroacetic acid. Chloroacetaldehyde + NAD+ + H2O <=> Chloroacetic acid + NADH + H+ (R05286, EC 1.2.1.3). Catalysed by aldehyde dehydrogenase (NAD+): OXB_0397, OXB_0451, OXB_0591, OXB_1200, OXB_1856, OXB_3173, OXB_3335, OXB_3499.
* Chloroacetic acid => Glycolate. Chloroacetic acid + H2O <=> Glycolate + Hydrochloric acid (R05287, EC 3.8.1.2). Catalysed by 2-haloacid dehalogenase: OXB_2199.
* trans-3-Chloro-2-propene-1-ol => trans-3-Chloroallyl aldehyde. trans-3-Chloro-2-propene-1-ol + NAD+ <=> trans-3-Chloroallyl aldehyde + NADH + H+ (R05233, EC 1.1.1.1). Catalysed by S-(hydroxymethyl)glutathione dehydrogenase / alcohol dehydrogenase: OXB_0569; alcohol dehydrogenase, propanol-preferring: OXB_2387.
* trans-3-Chloroallyl aldehyde => trans-3-Chloroacrylic acid. trans-3-Chloroallyl aldehyde + H2O <=> trans-3-Chloroacrylic acid + 2 H+ (R05237, EC 1.2.1.3). Catalysed by aldehyde dehydrogenase (NAD+): OXB_0397, OXB_0451, OXB_0591, OXB_1200, OXB_1856, OXB_3173, OXB_3335, OXB_3499.
* cis-3-Chloro-2-propene-1-ol => cis-3-Chloroallyl aldehyde. cis-3-Chloro-2-propene-1-ol + NAD+ <=> cis-3-Chloroallyl aldehyde + NADH + H+ (R05234, EC 1.1.1.1). Catalysed by S-(hydroxymethyl)glutathione dehydrogenase / alcohol dehydrogenase: OXB_0569; alcohol dehydrogenase, propanol-preferring: OXB_2387.
* cis-3-Chloroallyl aldehyde => cis-3-Chloroacrylic acid. cis-3-Chloroallyl aldehyde + H2O <=> cis-3-Chloroacrylic acid + 2 H+ (R05238, EC 1.2.1.3). Catalysed by aldehyde dehydrogenase (NAD+): OXB_0397, OXB_0451, OXB_0591, OXB_1200, OXB_1856, OXB_3173, OXB_3335, OXB_3499.
